Pathway: Peptidoglycan biosynthesis - Mesorhizobium sp. 131-2-1
KEGG pathway mesx00550
Organism: Mesorhizobium sp. 131-2-1
Derived from the reference map by orthology, which does not show that the pathway is active here.
Only part of this genome's gene assignments is listed here.
Class: Metabolism > Glycan biosynthesis and metabolism

[Reactions]
  UDP-N-acetyl-alpha-D-glucosamine => UDP-N-acetyl-3-(1-carboxyvinyl)-D-glucosamine. Phosphoenolpyruvate + UDP-N-acetyl-alpha-D-glucosamine <=> UDP-N-acetyl-3-(1-carboxyvinyl)-D-glucosamine + Orthophosphate (R00660, EC 2.5.1.7). Catalysed by UDP-N-acetylglucosamine 1-carboxyvinyltransferase: murA (MesoLj131a_59320).
  UDP-N-acetylmuramoyl-L-alanyl-gamma-D-glutamyl-L-lysine + D-Alanyl-D-alanine => UDPMurNAc(oyl-L-Ala-D-gamma-Glu-L-Lys-D-Ala-D-Ala). ATP + UDP-N-acetylmuramoyl-L-alanyl-gamma-D-glutamyl-L-lysine + D-Alanyl-D-alanine <=> ADP + Orthophosphate + UDPMurNAc(oyl-L-Ala-D-gamma-Glu-L-Lys-D-Ala-D-Ala) (R04573, EC 6.3.2.10). Catalysed by UDP-N-acetylmuramoyl-tripeptide--D-alanyl-D-alanine ligase: murF_1 (MesoLj131a_26340).
  UDPMurNAc(oyl-L-Ala-D-gamma-Glu-L-Lys-D-Ala-D-Ala) + di-trans,poly-cis-Undecaprenyl phosphate => MurAc(oyl-L-Ala-D-gamma-Glu-L-Lys-D-Ala-D-Ala)-diphospho-undecaprenol. UDPMurNAc(oyl-L-Ala-D-gamma-Glu-L-Lys-D-Ala-D-Ala) + di-trans,poly-cis-Undecaprenyl phosphate <=> UMP + MurAc(oyl-L-Ala-D-gamma-Glu-L-Lys-D-Ala-D-Ala)-diphospho-undecaprenol (R05629, EC 2.7.8.13). Catalysed by phospho-N-acetylmuramoyl-pentapeptide-transferase: mraY (MesoLj131a_26350).
  UDP-N-acetylmuramoyl-L-alanyl-gamma-D-glutamyl-meso-2,6-diaminopimelate + D-Alanyl-D-alanine => UDP-N-acetylmuramoyl-L-alanyl-D-glutamyl-6-carboxy-L-lysyl-D-alanyl-D-alanine. ATP + UDP-N-acetylmuramoyl-L-alanyl-gamma-D-glutamyl-meso-2,6-diaminopimelate + D-Alanyl-D-alanine <=> ADP + Orthophosphate + UDP-N-acetylmuramoyl-L-alanyl-D-glutamyl-6-carboxy-L-lysyl-D-alanyl-D-alanine (R04617, EC 6.3.2.10). Catalysed by UDP-N-acetylmuramoyl-tripeptide--D-alanyl-D-alanine ligase: murF_1.
  UDP-N-acetylmuramoyl-L-alanyl-D-glutamyl-6-carboxy-L-lysyl-D-alanyl-D-alanine + di-trans,poly-cis-Undecaprenyl phosphate => Undecaprenyl-diphospho-N-acetylmuramoyl-L-alanyl-D-glutamyl-meso-2,6-diaminopimeloyl-D-alanyl-D-alanine. UDP-N-acetylmuramoyl-L-alanyl-D-glutamyl-6-carboxy-L-lysyl-D-alanyl-D-alanine + di-trans,poly-cis-Undecaprenyl phosphate <=> UMP + Undecaprenyl-diphospho-N-acetylmuramoyl-L-alanyl-D-glutamyl-meso-2,6-diaminopimeloyl-D-alanyl-D-alanine (R05630, EC 2.7.8.13). Catalysed by phospho-N-acetylmuramoyl-pentapeptide-transferase: mraY.
  D-Alanine <=> D-Alanyl-D-alanine. ATP + 2 D-Alanine <=> ADP + Orthophosphate + D-Alanyl-D-alanine (R01150, EC 6.3.2.4). Catalysed by D-alanine-D-alanine ligase: ddlA (MesoLj131a_52480).
  di-trans,poly-cis-Undecaprenyl diphosphate => di-trans,poly-cis-Undecaprenyl phosphate. di-trans,poly-cis-Undecaprenyl diphosphate + H2O <=> di-trans,poly-cis-Undecaprenyl phosphate + Orthophosphate (R05627, EC 3.6.1.27). Catalysed by undecaprenyl-diphosphatase: uppP (MesoLj131a_07680).

[Other genes on the map]
  MesoLj131a_32920: penicillin-binding protein [K05366; EC 2.4.99.28, 3.4.16.4]
  MesoLj131a_49010: penicillin-binding protein [K05366; EC 2.4.99.28, 3.4.16.4]
